Pentose phosphate pathway in Salmonella enterica subsp enterica serovar Pomona str ATCC 10729
Subsystem of AGORA2 Salmonella enterica subsp enterica serovar Pomona str ATCC 10729, a genome-scale metabolic model of Salmonella enterica subsp enterica serovar Pomona str ATCC 10729, version 2.01. It holds 29 reactions and 46 genes.

1. 5-dehydro-D-gluconate reductase (5DGLCNR), EC 1.1.1.69
   5-Dehydro-D-gluconate + proton + Nicotinamide adenine dinucleotide phosphate - reduced ⇌ D-gluconate + Nicotinamide adenine dinucleotide phosphate  (cytosol)
   Genes: SEEPO729_RS19560 or WP_000998688.1

2. Gluconate dehydratase (GLCND), EC 4.2.1.39
   D-gluconate → 2-Dehydro-3-deoxy-D-gluconate + Water  (cytosol)
   Genes: WP_001273723.1

3. gluconokinase (GNK), EC 2.7.1.12
   ATP + D-gluconate → 6-Phospho-D-gluconate + ADP + proton  (cytosol)
   Genes: (SEEPO729_RS01465 or WP_000108342.1 or SEEPO729_RS19550) or (SEEPO729_RS19550 or WP_000108342.1 or SEEPO729_RS01465)

4. 6-phosphogluconate dehydratase (EDD), EC 4.2.1.12
   6-Phospho-D-gluconate → 2-Dehydro-3-deoxy-D-gluconate 6-phosphate + Water  (cytosol)
   Genes: 941188.3.2700_2.peg

5. 2-dehydro-3-deoxy-phosphogluconate aldolase (EDA), EC 4.1.2.14
   2-Dehydro-3-deoxy-D-gluconate 6-phosphate → Glyceraldehyde 3-phosphate + Pyruvate  (cytosol)

6. Transaldolase (TALA), EC 2.2.1.2
   Glyceraldehyde 3-phosphate + Sedoheptulose 7-phosphate ⇌ D-Erythrose 4-phosphate + D-Fructose 6-phosphate  (cytosol)
   Genes: 941188.3.2188_41.peg or 941188.3.2774_41.peg

7. Sedoheptulose 1,7-bisphosphate D-glyceraldehyde-3-phosphate-lyase (FBA3), EC 4.1.2.13
   Sedoheptulose 1,7-bisphosphate ⇌ Dihydroxyacetone phosphate + D-Erythrose 4-phosphate  (cytosol)
   Genes: SEEPO729_RS03915 or SEEPO729_RS08065 or WP_000440831.1

8. Transketolase (TKT2), EC 2.2.1.1
   D-Erythrose 4-phosphate + D-xylulose 5-phosphate(2-) ⇌ D-Fructose 6-phosphate + Glyceraldehyde 3-phosphate  (cytosol)
   Genes: 941188.3.1766_42.peg or 941188.3.2189_42.peg or 941188.3.983_43.peg or 941188.3.984_44.peg

9. D-xylulose-5-phosphate:thiamin diphosphate glycolaldehydetransferase (TDPGAT)
   proton + Thiamine diphosphate + D-xylulose 5-phosphate(2-) ⇌ alpha,beta-Dihydroxyethyl-ThDP + Glyceraldehyde 3-phosphate  (cytosol)
   Genes: WP_000006768.1

10. Transketolase (TKT1), EC 2.2.1.1
   alpha-D-Ribose 5-phosphate + D-xylulose 5-phosphate(2-) ⇌ Glyceraldehyde 3-phosphate + Sedoheptulose 7-phosphate  (cytosol)
   Genes: 941188.3.1766_42.peg or 941188.3.2189_42.peg or 941188.3.983_43.peg or 941188.3.984_44.peg

11. ATPSedoheptulose 7-phosphate 1-phosphotransferase (PFK_3), EC 2.7.1.11
   ATP + Sedoheptulose 7-phosphate → ADP + proton + Sedoheptulose 1,7-bisphosphate  (cytosol)
   Genes: SEEPO729_RS21685

12. Phosphogluconate Dehydrogenase (GND), EC 1.1.1.351, 1.1.1.44
   6-Phospho-D-gluconate + Nicotinamide adenine dinucleotide phosphate → Carbon dioxide + Nicotinamide adenine dinucleotide phosphate - reduced + D-ribulose 5-phosphate(2-)  (cytosol)
   Genes: 941188.3.2360_18.peg

13. Ribulose 5-Phosphate 3-Epimerase (RPE), EC 5.1.3.1
   D-ribulose 5-phosphate(2-) ⇌ D-xylulose 5-phosphate(2-)  (cytosol)
   Genes: SEEPO729_RS01705 or WP_000816283.1 or SEEPO729_RS21595

14. Ribose-5-Phosphate Isomerase (RPI), EC 5.3.1.6
   alpha-D-Ribose 5-phosphate ⇌ D-ribulose 5-phosphate(2-)  (cytosol)
   Genes: SEEPO729_RS03940 or WP_000189741.1

15. Deoxyribokinase (DRBK), EC 2.7.1.15
   ATP + 2-deoxy-D-ribose → 2-deoxy-D-ribose 5-phosphate(2-) + ADP + proton  (cytosol)
   Genes: WP_000350272.1 or WP_000844723.1 or SEEPO729_RS22560 or SEEPO729_RS00240

16. Deoxyribose-Phosphate Aldolase (DRPA), EC 4.1.2.4
   2-deoxy-D-ribose 5-phosphate(2-) → Acetaldehyde + Glyceraldehyde 3-phosphate  (cytosol)

17. 2-Deoxy-D-Ribose 1-Phosphate 1, 5-Phosphomutase Ec:5.4.2.7 (r0570)
   2-Deoxy-D-ribose 1-phosphate ⇌ 2-deoxy-D-ribose 5-phosphate(2-)  (cytosol)
   Genes: (WP_000816454.1 or SEEPO729_RS19090) or SEEPO729_RS20235

18. glucose 6-phosphate dehydrogenase (G6PDH2)
   D-Glucose 6-phosphate + Nicotinamide adenine dinucleotide phosphate → 6-phospho-D-glucono-1,5-lactone + proton + Nicotinamide adenine dinucleotide phosphate - reduced  (cytosol)
   Genes: SEEPO729_RS09370 or (WP_000240837.1 or WP_000301711.1)

19. 6-Phosphogluconolactonase (PGL), EC 3.1.1.31
   6-phospho-D-glucono-1,5-lactone + Water → 6-Phospho-D-gluconate + proton  (cytosol)
   Genes: 941188.3.3641_32.peg

20. Glucose dehydrogenase (ubiquinone-8 as acceptor), periplasmatic (GLCDepp)
   D-glucose [periplasm] + Water [periplasm] + Ubiquinone-8 [cytosol] → D-gluconate [periplasm] + proton [periplasm] + Ubiquinol-8 [cytosol]

21. ATP:Sedoheptulose 1-Phosphotransferase (HMR_9800), EC 2.7.1.3
   Sedoheptulose + ATP ⇌ Sedoheptulose 1-phosphate + ADP + proton  (cytosol)
   Genes: SEEPO729_RS21320

22. L-idonate 5-dehydrogenase (IDOND), EC 1.1.1.264
   5-Dehydro-D-gluconate + proton + Nicotinamide adenine dinucleotide - reduced ⇌ L-Idonate + Nicotinamide adenine dinucleotide  (cytosol)
   Genes: (WP_000453339.1 or SEEPO729_RS19555) or (SEEPO729_RS19555 or WP_000453339.1)

23. L-indonate 5-dehydrogenase (NADP) (IDOND2), EC 1.1.1.264
   5-Dehydro-D-gluconate + proton + Nicotinamide adenine dinucleotide phosphate - reduced → L-Idonate + Nicotinamide adenine dinucleotide phosphate  (cytosol)
   Genes: (SEEPO729_RS19555 or WP_000453339.1) or (SEEPO729_RS19555 or WP_000453339.1)

24. Phosphopentomutase (PPM), EC 5.4.2.-, 5.4.2.2, 5.4.2.7
   alpha-D-Ribose 1-phosphate ⇌ alpha-D-Ribose 5-phosphate  (cytosol)
   Genes: (WP_000816454.1 or SEEPO729_RS19090) or SEEPO729_RS20235

25. Phosphoribosylpyrophosphate Synthetase (PRPPS), EC 2.7.6.1
   ATP + alpha-D-Ribose 5-phosphate ⇌ AMP + proton + 5-Phospho-alpha-D-ribose 1-diphosphate  (cytosol)
   Genes: (SEEPO729_RS09985 or WP_001518537.1) or WP_000226837.1

26. Ribokinase (RBK), EC 2.7.1.15
   ATP + D-ribose → ADP + proton + alpha-D-Ribose 5-phosphate  (cytosol)
   Genes: SEEPO729_RS00240 or WP_000844723.1 or SEEPO729_RS22560 or WP_000350272.1

27. D-Ribulokinase (RBK_D), EC 2.7.1.47
   ATP + D-ribulose → ADP + proton + D-ribulose 5-phosphate(2-)  (cytosol)
   Genes: (SEEPO729_RS18400 or WP_000951825.1) or (WP_001182170.1 or SEEPO729_RS08035)

28. L-ribulokinase (L-ribulose) (RBK_L1), EC 2.7.1.16
   ATP + L-Ribulose → ADP + proton + L-Ribulose 5-phosphate  (cytosol)
   Genes: SEEPO729_RS18400 or WP_000951825.1

29. Xylulokinase (XYLK), EC 2.7.1.17
   ATP + D-xylulose → ADP + proton + D-xylulose 5-phosphate(2-)  (cytosol)
   Genes: SEEPO729_RS00890

Genes: SEEPO729_RS19560, WP_000998688.1, WP_000350272.1, WP_000844723.1, SEEPO729_RS22560, SEEPO729_RS00240, 941188.3.2700_2.peg, SEEPO729_RS03915, SEEPO729_RS08065, WP_000440831.1, SEEPO729_RS09370, WP_000240837.1, WP_000301711.1, WP_001273723.1, 941188.3.2360_18.peg, SEEPO729_RS01465, WP_000108342.1, SEEPO729_RS19550, SEEPO729_RS21320, WP_000453339.1, SEEPO729_RS19555, SEEPO729_RS21685, 941188.3.3641_32.peg, WP_000816454.1, SEEPO729_RS19090, SEEPO729_RS20235, SEEPO729_RS09985, WP_001518537.1, WP_000226837.1, SEEPO729_RS18400, WP_000951825.1, WP_001182170.1, SEEPO729_RS08035, SEEPO729_RS01705, WP_000816283.1, SEEPO729_RS21595, SEEPO729_RS03940, WP_000189741.1, 941188.3.2188_41.peg, 941188.3.2774_41.peg, WP_000006768.1, 941188.3.1766_42.peg, 941188.3.2189_42.peg, 941188.3.983_43.peg, 941188.3.984_44.peg, SEEPO729_RS00890